One subsystem of 725.21 (emmamglass/Bacterial_Pathogens_GENRE_Database), a genome-scale metabolic model of Haemophilus influenzae biotype aegyptius: 15 reactions and 15 genes.
The model file names no subsystems; reactions are grouped by the subsystem or pathway that their identifiers have in BiGG, VMH, KEGG or MetaCyc, so a group may be only a fragment of its pathway.
Identifiers like acb:A1S_1269 are KEGG genes, often of other species, which seem to stand in for this genome's matching genes.

- Allophanate + H2O + 3 H+ → 2 CO2 + 2 NH3 in the cytosol. Urea-1-carboxylate amidohydrolase (EC 3.5.1.54), encoded by acb:A1S_1269 or ndp:E2C04_14660 or rle:pRL100433.
- 4-Guanidinobutanamide + H2O → 4-Guanidinobutanoate + NH3 in the cytosol. 4-Guanidinobutanamide amidohydrolase (EC 3.5.1.4), encoded by vei:Veis_0353 or lagg:B0E33_10030.
- L-Proline + NADP ⇌ 1-Pyrroline-5-carboxylate + NADPH + 2 H+ in the cytosol. 1-pyrroline-5-carboxylate reductase (EC 1.5.1.2), encoded by hif:HIBPF_02520 or aan:D7S_01994 or aka:TKWG_11425.
- NAD + L-Proline ⇌ NADH + 2 H+ + 1-Pyrroline-5-carboxylate in the cytosol. 1-pyrroline-5-carboxylate reductase (EC 1.5.1.2), encoded by hif:HIBPF_02520 or aan:D7S_01994 or aka:TKWG_11425.
- trans-4-Hydroxy-L-proline + NAD ⇌ 3-Hydroxy-L-1-pyrroline-5-carboxylate + NADH + 2 H+ in the cytosol. HPROa (EC 1.5.1.2), encoded by hif:HIBPF_02520 or aan:D7S_01994 or aka:TKWG_11425.
- NADP + trans-4-Hydroxy-L-proline ⇌ NADPH + 2 H+ + 3-Hydroxy-L-1-pyrroline-5-carboxylate in the cytosol. L-hydroxyproline dehydrogenase (NADP) (EC 1.5.1.2), encoded by hif:HIBPF_02520 or aan:D7S_01994 or aka:TKWG_11425.
- Putrescine + Acetyl-CoA → N-Acetylputrescine + CoA + H+ in the cytosol. Acetyl-Coa:Putrescine N-Acetyltransferase (EC 2.3.1.57), encoded by ock:EXM22_13770.
- (2S,4R)-2-amino-4-hydroxypentanedioate + 2-Oxoglutarate ⇌ (2R)-2-hydroxy-4-oxopentanedioate + L-Glutamate in the cytosol. L-erythro-4-Hydroxyglutamate:2-oxoglutarate aminotransferase (EC 2.6.1.1, 2.6.1.23), encoded by hif:HIBPF_10190.
- ATP + L-Glutamate ⇌ L-Glutamyl 5-phosphate + ADP in the cytosol. ATP-L-glutamate 5-phosphotransferase (EC 2.7.2.11), encoded by hie:R2846_1416.
- NADPH + H+ + L-Glutamyl 5-phosphate → L-Glutamate5-semialdehyde + NADP + Phosphate in the cytosol. Glutamate-5-Semialdehyde Dehydrogenase, Glyoxysome (EC 1.2.1.41), encoded by hif:HIBPF_06140.
- 2-Oxoglutarate + Ornithine ⇌ L-Glutamate + L-Glutamate5-semialdehyde in the cytosol. L-Ornithine:2-oxo-acid aminotransferase (EC 2.6.1.13), no gene assigned.
- Creatinine + H2O + H+ ⇌ N-Methylhydantoin + NH3 in the cytosol. Creatinine iminohydrolase (EC 3.5.4.1, 3.5.4.21), encoded by sutk:FG381_03895.
- gamma-L-Glutamylputrescine + H2O + O2 → gamma-glutamyl-gamma-butyraldehyde + NH3 + H2O2 in the cytosol. rxn05124 (EC 1.4.3.-, 1.4.3.M3), encoded by hif:HIBPF_18330.
- L-Arginine + H2O ⇌ Ornithine + Urea in the cytosol. L-Arginine amidinohydrolase (EC 3.5.3.1), no gene assigned.
- Ornithine + Carbamoylphosphate → Phosphate + H+ + Citrulline in the cytosol. Carbamoyl-phosphate:L-ornithine carbamoyltransferase (EC 2.1.3.3), encoded by hin:HI0596.

Subsystem: Arginine and proline metabolism